Alcanivorax-pacificus (paromita98/RECONSTRUCTION-OF-GENOME-SCALE-METABOLIC-MODEL): urea cycle
Organism: Isoalcanivorax pacificus
4 reactions and 4 genes.

- H2O + CO2 + NH3 + 2 ATP => Phosphate + 3 H+ + 2 ADP + Carbamoylphosphate in the cytosol. Carbon-dioxide:ammonia ligase (ADP-forming,carbamate-phosphorylating) (EC 6.3.4.16, 2.7.2.5), encoded by NZ_CP004387_1_3713722_3710510.
- Carbamoylphosphate + Ornithine => Phosphate + H+ + Citrulline in the cytosol. Carbamoyl-phosphate:L-ornithine carbamoyltransferase (EC 2.1.3.3), encoded by NZ_CP004387_1_1331306_1330410.
- ATP + Citrulline + L-Aspartate => PPi + 2 H+ + AMP + L-Argininosuccinate in the cytosol. L-Citrulline:L-aspartate ligase (AMP-forming) (EC 6.3.4.5), encoded by NZ_CP004387_1_2711419_2710253.
- L-Argininosuccinate <=> Fumarate + L-Arginine in the cytosol. 2-(Nomega-L-arginino)succinate arginine-lyase (fumarate-forming) (EC 4.3.2.1), encoded by NZ_CP004387_1_266505_265165.